Lactobacillus kunkeei strain LAla (Tjmoutinho/Lactobacillus): Reactions with no subsystem (part 2 of 2)
Organism: Apilactobacillus kunkeei
250 reactions and 169 genes.

- 4-methyl-3-hydroxy-hexanoyl-ACP -> H2O + 4-methyl-trans-hex-2-enoyl-ACP in the cytosol. 4-methyl-3-hydroxy-hexanoyl-ACP hydro-lyase (EC 4.2.1.0), no gene assigned.
- NADH + H+ + 4-methyl-trans-hex-2-enoyl-ACP -> NAD + 4-methyl-hexanoyl-ACP in the cytosol. 4-methyl-trans-hex-2-enoyl-ACP:NAD+ oxidoreductase (A-specific) (EC 1.3.1.0), encoded by 148814_._9_._peg_._1179.
- Malonyl-acyl-carrierprotein- + 4-methyl-hexanoyl-ACP -> CO2 + ACP + 6-methyl-3-oxo-octanoyl-ACP in the cytosol. 4-methyl-hexanoyl-ACP:malonyl-[acyl-carrier-protein] C-acyltransferase (decarboxylating) (EC 2.3.1.0), encoded by 148814_._9_._peg_._1176 and 148814_._9_._peg_._1188.
- NADPH + H+ + 6-methyl-3-oxo-octanoyl-ACP -> NADP + 6-methyl-3-hydroxy-octanoyl-ACP in the cytosol. 6-methyl-3-oxo-octanoyl-ACP:NADP+ oxidoreductase (EC 1.1.1.0), no gene assigned.
- 6-methyl-3-hydroxy-octanoyl-ACP -> H2O + 6-methyl-trans-oct-2-enoyl-ACP in the cytosol. 6-methyl-3-hydroxy-octanoyl-ACP hydro-lyase (EC 4.2.1.0), no gene assigned.
- NADH + H+ + 6-methyl-trans-oct-2-enoyl-ACP -> NAD + 6-methyl-octanoyl-ACP in the cytosol. 6-methyl-trans-oct-2-enoyl-ACP:NAD+ oxidoreductase (A-specific) (EC 1.3.1.0), encoded by 148814_._9_._peg_._1179.
- Malonyl-acyl-carrierprotein- + 6-methyl-octanoyl-ACP -> CO2 + ACP + 8-methyl-3-oxo-decanoyl-ACP in the cytosol. 6-methyl-octanoyl-ACP:malonyl-[acyl-carrier-protein] C-acyltransferase (decarboxylating) (EC 2.3.1.0), encoded by 148814_._9_._peg_._1176 and 148814_._9_._peg_._1188.
- NADPH + H+ + 8-methyl-3-oxo-decanoyl-ACP -> NADP + 8-methyl-3-hydroxy-decanoyl-ACP in the cytosol. 8-methyl-3-oxo-decanoyl-ACP:NADP+ oxidoreductase (EC 1.1.1.0), no gene assigned.
- 8-methyl-3-hydroxy-decanoyl-ACP -> H2O + 8-methyl-trans-dec-2-enoyl-ACP in the cytosol. 8-methyl-3-hydroxy-decanoyl-ACP hydro-lyase (EC 4.2.1.0), no gene assigned.
- NADH + H+ + 8-methyl-trans-dec-2-enoyl-ACP -> NAD + 8-methyl-decanoyl-ACP in the cytosol. 8-methyl-trans-dec-2-enoyl-ACP:NAD+ oxidoreductase (A-specific) (EC 1.3.1.0), encoded by 148814_._9_._peg_._1179.
- Malonyl-acyl-carrierprotein- + 8-methyl-decanoyl-ACP -> CO2 + ACP + 10-methyl-3-oxo-dodecanoyl-ACP in the cytosol. 8-methyl-decanoyl-ACP:malonyl-[acyl-carrier-protein] C-acyltransferase (decarboxylating) (EC 2.3.1.0), encoded by 148814_._9_._peg_._1176 and 148814_._9_._peg_._1188.
- NADPH + H+ + 10-methyl-3-oxo-dodecanoyl-ACP -> NADP + 10-methyl-3-hydroxy-dodecanoyl-ACP in the cytosol. 10-methyl-3-oxo-dodecanoyl-ACP:NADP+ oxidoreductase (EC 1.1.1.0), no gene assigned.
- 10-methyl-3-hydroxy-dodecanoyl-ACP -> H2O + 10-methyl-trans-dodec-2-enoyl-ACP in the cytosol. 10-methyl-3-hydroxy-dodecanoyl-ACP hydro-lyase (EC 4.2.1.0), no gene assigned.
- NADH + H+ + 10-methyl-trans-dodec-2-enoyl-ACP -> NAD + 10-methyl-dodecanoyl-ACP in the cytosol. 10-methyl-trans-dodec-2-enoyl-ACP:NAD+ oxidoreductase (A-specific) (EC 1.3.1.0), encoded by 148814_._9_._peg_._1179.
- Malonyl-acyl-carrierprotein- + 10-methyl-dodecanoyl-ACP -> CO2 + ACP + 12-methyl-3-oxo-tetra-decanoyl-ACP in the cytosol. 10-methyl-dodecanoyl-ACP:malonyl-[acyl-carrier-protein] C-acyltransferase (decarboxylating) (EC 2.3.1.0), encoded by 148814_._9_._peg_._1176 and 148814_._9_._peg_._1188.
- NADPH + H+ + 12-methyl-3-oxo-tetra-decanoyl-ACP -> NADP + 12-methyl-3-hydroxy-tetra-decanoyl-ACP in the cytosol. 12-methyl-3-oxo-tetra-decanoyl-ACP:NADP+ oxidoreductase (EC 1.1.1.0), no gene assigned.
- 12-methyl-3-hydroxy-tetra-decanoyl-ACP -> H2O + 12-methyl-trans-tetra-dec-2-enoyl-ACP in the cytosol. 12-methyl-3-hydroxy-tetra-decanoyl-ACP hydro-lyase (EC 4.2.1.0), no gene assigned.
- NADH + H+ + 12-methyl-trans-tetra-dec-2-enoyl-ACP -> NAD + 12-methyl-tetra-decanoyl-ACP in the cytosol. 12-methyl-trans-tetra-dec-2-enoyl-ACP:NAD+ oxidoreductase (A-specific) (EC 1.3.1.0), encoded by 148814_._9_._peg_._1179.
- Malonyl-acyl-carrierprotein- + 12-methyl-tetra-decanoyl-ACP -> CO2 + ACP + 14-methyl-3-oxo-hexa-decanoyl-ACP in the cytosol. 12-methyl-tetra-decanoyl-ACP:malonyl-[acyl-carrier-protein] C-acyltransferase (decarboxylating) (EC 2.3.1.0), encoded by 148814_._9_._peg_._1176 and 148814_._9_._peg_._1188.
- NADPH + H+ + 14-methyl-3-oxo-hexa-decanoyl-ACP -> NADP + 14-methyl-3-hydroxy-hexa-decanoyl-ACP in the cytosol. 14-methyl-3-oxo-hexa-decanoyl-ACP:NADP+ oxidoreductase (EC 1.1.1.0), no gene assigned.
- 14-methyl-3-hydroxy-hexa-decanoyl-ACP -> H2O + 14-methyl-trans-hexa-dec-2-enoyl-ACP in the cytosol. 14-methyl-3-hydroxy-hexa-decanoyl-ACP hydro-lyase (EC 4.2.1.0), no gene assigned.
- NADH + H+ + 14-methyl-trans-hexa-dec-2-enoyl-ACP -> NAD + 14-methyl-hexa-decanoyl-ACP in the cytosol. 14-methyl-trans-hexa-dec-2-enoyl-ACP:NAD+ oxidoreductase (A-specific) (EC 1.3.1.0), encoded by 148814_._9_._peg_._1179.
- -> DNA replication in the cytosol. DNA replication, encoded by 148814_._9_._peg_._1 and 148814_._9_._peg_._12 and 148814_._9_._peg_._2 and 148814_._9_._peg_._380 and 148814_._9_._peg_._386 and 148814_._9_._peg_._6 and 148814_._9_._peg_._620 and 148814_._9_._peg_._638 and 148814_._9_._peg_._639 and 148814_._9_._peg_._694 and 148814_._9_._peg_._7 and 148814_._9_._peg_._709 and 148814_._9_._peg_._753 and 148814_._9_._peg_._766 and 148814_._9_._peg_._775 and 148814_._9_._peg_._776 and 148814_._9_._peg_._781 and 148814_._9_._peg_._865 and 148814_._9_._peg_._984.
- ATP + Guanidinoethyl methyl phosphate <-> ADP + H+ + N'-Phosphoguanidinoethyl methyl phosphate in the cytosol. ATP:guanidinoethyyl-methyl-phosphate phosphotransferase (EC 2.7.3.7), encoded by 148814_._9_._peg_._73.
- ATP + H+ + ribose-5-phosphate <-> ADP + Ribose 1,5-bisphosphate in the cytosol. ATP:D-ribose-5-phosphate 1-phosphotransferase (EC 2.7.1.18), encoded by 148814_._9_._peg_._485.
- CTP + 1,2-diisohexadecanoyl-sn-glycerol 3-phosphate <-> PPi + H+ + CDP-1,2-diisohexadecanoylglycerol in the cytosol. isohexadecanoyl-phosphatidate cytidylyltransferase (EC 2.7.7.41), encoded by 148814_._9_._peg_._832.
- CMP-N-acetylneuraminate + GT1a <-> CMP + H+ + GQ1 in the cytosol. rxn03463 (EC 2.4.99.8), encoded by 148814_._9_._peg_._715.
- ATP + Nucleoside phosphate <-> ADP + NDP in the cytosol. ATP:nucleoside-phosphate phosphotransferase (EC 2.7.4.4), encoded by 148814_._9_._peg_._712.
- CTP + 1,2-ditetradec-7-enoyl-sn-glycerol 3-phosphate <-> PPi + H+ + CDP-1,2-ditetradec-7-enoylglycerol in the cytosol. CDP-diacylglycerol synthetase (n-C14:1) (EC 2.7.7.41), encoded by 148814_._9_._peg_._832.
- CMP-N-acetylneuraminate + GD1a <-> CMP + H+ + GT1b in the cytosol. rxn03185 (EC 2.4.99.8), encoded by 148814_._9_._peg_._715.
- NAD + (R)-Mandelate <-> NADH + H+ + Benzoylformate in the cytosol. rxn02687 (EC 1.1.1.379, 1.2.1.-), encoded by 148814_._9_._peg_._1117.
- ATP + Volemulose <-> ADP + Sedoheptulose 1-phosphate in the cytosol. ATP:sedoheptulose 1-phosphotransferase (EC 2.7.1.3), encoded by 148814_._9_._peg_._1060.
- NADH + 2 H+ + Riboflavin <-> NAD + Reduced riboflavin in the cytosol. reduced-riboflavin:NAD+ oxidoreductase (EC 1.5.1.30, 1.5.1.41), encoded by 148814_._9_._peg_._718.
- H+ + ALCTT -> CO2 + ACTN in the cytosol. 2-Acetolactate carboxy-lyase (EC 4.1.1.5), encoded by 148814_._9_._peg_._1266.
- NAD + TTP <-> NADP + H+ + dTDP in the cytosol. NAD kinase (dTTP) (EC 2.7.1.23), encoded by 148814_._9_._peg_._922.
- H2O + gly-pro-L -> Glycine + L-Proline in the cytosol. methionyl aminopeptidase, encoded by 148814_._9_._peg_._1149.
- CTP + 1,2-diisotetradecanoyl-sn-glycerol 3-phosphate <-> PPi + H+ + CDP-1,2-diisotetradecanoylglycerol in the cytosol. isotetradecanoyl-phosphatidate cytidylyltransferase (EC 2.7.7.41), encoded by 148814_._9_._peg_._832.
- L-Lactate + Ubiquinone-8 -> Pyruvate + Ubiquinol-8 in the cytosol. lactate oxidation (EC 1.1.2.3), encoded by 148814_._9_._peg_._331 or 148814_._9_._peg_._597.
- TPP + ALCTT <-> Pyruvate + 2-Hydroxyethyl-ThPP in the cytosol. 2-Acetolactate pyruvate-lyase (carboxylating) (EC 2.2.1.6), encoded by 148814_._9_._peg_._1280.
- H2O + H+ + Biuret <-> CO2 + NH3 + Urea in the cytosol. Biuret amidohydrolase (EC 3.5.1.84), encoded by 148814_._9_._peg_._878.
- D-Ribose <-> D-Ribulose in the cytosol. D-ribose aldose-ketose-isomerase (EC 5.3.1.20), encoded by 148814_._9_._peg_._108.
- NADH + H+ + 14-methyl-trans-pentadec-2-enoyl-ACP -> NAD + 14-methyl-pentadecanoyl-ACP in the cytosol. 14-methyl-trans-pentadec-2-enoyl-ACP:NAD+ oxidoreductase (A-specific) (EC 1.3.1.0), encoded by 148814_._9_._peg_._1179.
- ATP + NH3 + Undecaprenyl-diphospho-N-acetylmuramoyl-(N-acetylglucosamine)-L-alanyl-D-glutamyl-L-lysyl-D-alanyl-D-alanine -> ADP + Phosphate + H+ + Undecaprenyl-diphospho-N-acetylmuramoyl-(N-acetylglucosamine)-L-alanyl-D-glutaminyl-L-lysyl-D-alanyl-D-alanine in the cytosol. Undecaprenyl-diphospho-N-acetylmuramoyl-(N-acetylglucosamine)- (EC 6.3.1.2), encoded by 148814_._9_._peg_._726.
- NADH + H+ + 10-methyl-trans-undec-2-enoyl-ACP -> NAD + 10-methyl-undecanoyl-ACP in the cytosol. 10-methyl-trans-undec-2-enoyl-ACP:NAD+ oxidoreductase (A-specific) (EC 1.3.1.0), encoded by 148814_._9_._peg_._1179.
- Malonyl-acyl-carrierprotein- + 10-methyl-undecanoyl-ACP -> CO2 + ACP + 12-methyl-3-oxo-tridecanoyl-ACP in the cytosol. 10-methyl-undecanoyl-ACP:malonyl-[acyl-carrier-protein] C-acyltransferase (decarboxylating) (EC 2.3.1.0), encoded by 148814_._9_._peg_._1176 and 148814_._9_._peg_._1188.
- NADH + H+ + 6-methyl-trans-hept-2-enoyl-ACP -> NAD + 6-methyl-heptanoyl-ACP in the cytosol. 6-methyl-trans-hept-2-enoyl-ACP:NAD+ oxidoreductase (A-specific) (EC 1.3.1.0), encoded by 148814_._9_._peg_._1179.
- Malonyl-acyl-carrierprotein- + 6-methyl-heptanoyl-ACP -> CO2 + ACP + 8-methyl-3-oxo-nonanoyl-ACP in the cytosol. 6-methyl-heptanoyl-ACP:malonyl-[acyl-carrier-protein] C-acyltransferase (decarboxylating) (EC 2.3.1.0), encoded by 148814_._9_._peg_._1176 and 148814_._9_._peg_._1188.
- H+ + dATP + GMP <-> GDP + dADP in the cytosol. guanylate kinase (GMP:dATP), encoded by 148814_._9_._peg_._712.
- NAD + 5beta-Cholestane-3alpha,7alpha,26-triol <-> NADH + H+ + 3alpha,7alpha-Dihydroxy-5beta-cholestan-26-al in the cytosol. rxn03282 (EC 1.1.1.1), encoded by 148814_._9_._peg_._1052 or 148814_._9_._peg_._1361 or 148814_._9_._peg_._163.
- -> RNA transcription in the cytosol. RNA transcription, encoded by 148814_._9_._peg_._1028 and 148814_._9_._peg_._1029 and 148814_._9_._peg_._1430 and 148814_._9_._peg_._43 and 148814_._9_._peg_._44 and 148814_._9_._peg_._695 and 148814_._9_._peg_._787 and 148814_._9_._peg_._827 and 148814_._9_._peg_._996.
- H2O + N-Methylhexanamide <-> Methanamine + Hexanoate in the cytosol. N-Methylhexanamide amidohydrolase (EC 3.5.1.39), encoded by 148814_._9_._peg_._537.
- CTP + 1,2-didodecanoyl-sn-glycerol 3-phosphate <-> PPi + H+ + CDP-1,2-didodecanoylglycerol in the cytosol. CDP-diacylglycerol synthetase (n-C12:0) (EC 2.7.7.41), encoded by 148814_._9_._peg_._832.
- alpha-D-Hexose 1-phosphate <-> alpha-D-Hexose 6-phosphate in the cytosol. alpha-D-Hexose 1-phosphate 1,6-phosphomutase (EC 5.4.2.2), encoded by 148814_._9_._peg_._62.
- Acetyl-CoA + Maltose -> CoA + Acetyl-maltose in the cytosol. Acetyl-CoA:maltose O-acetyltransferase (EC 2.3.1.79), encoded by 148814_._9_._peg_._1152.
- H2O + Ala-Leu -> L-Alanine + L-Leucine in the cytosol. aminopeptidase (EC 3.4.13.18), encoded by 148814_._9_._peg_._1149.
- 24 CDPglycerol + Diglucosyl-1,2 diisotetradecanoylglycerol <-> 24 CMP + 24 H+ + Isotetradecanoyllipoteichoic acid (n=24), linked, unsubstituted in the cytosol. isotetradecanoyl-lipoteichoic acid synthesis (n=24), linked, unsubstituted (EC 2.7.8.12), encoded by 148814_._9_._peg_._800.
- 24 UDP-glucose + Isotetradecanoyllipoteichoic acid (n=24), linked, unsubstituted <-> 24 UDP + Isotetradecanoyllipoteichoic acid (n=24), linked, glucose substituted in the cytosol. isotetradecanoyl-lipoteichoic acid synthesis (n=24), linked, glucose substituted (EC 2.4.1.52), encoded by 148814_._9_._peg_._1229 or 148814_._9_._peg_._252 or 148814_._9_._peg_._253.
- NAD + Secondary alcohol <-> NADH + H+ + Ketone in the cytosol. Secondary_alcohol:NAD+ oxidoreductase (EC 1.1.1.1), encoded by 148814_._9_._peg_._1052 or 148814_._9_._peg_._1361 or 148814_._9_._peg_._163.
- -> Protein biosynthesis in the cytosol. Protein biosynthesis, encoded by 148814_._9_._peg_._1003 and 148814_._9_._peg_._1004 and 148814_._9_._peg_._1005 and 148814_._9_._peg_._1006 and 148814_._9_._peg_._1007 and 148814_._9_._peg_._1008 and 148814_._9_._peg_._1009 and 148814_._9_._peg_._1010 and 148814_._9_._peg_._1011 and 148814_._9_._peg_._1012 and 148814_._9_._peg_._1013 and 148814_._9_._peg_._1014 and 148814_._9_._peg_._1015 and 148814_._9_._peg_._1016 and 148814_._9_._peg_._1017 and 148814_._9_._peg_._1018 and 148814_._9_._peg_._1019 and 148814_._9_._peg_._1020 and 148814_._9_._peg_._1021 and 148814_._9_._peg_._1022 and 148814_._9_._peg_._1023 and 148814_._9_._peg_._1025 and 148814_._9_._peg_._1026 and 148814_._9_._peg_._1032 and 148814_._9_._peg_._11 and 148814_._9_._peg_._13 and 148814_._9_._peg_._1431 and 148814_._9_._peg_._15 and 148814_._9_._peg_._299 and 148814_._9_._peg_._301 and 148814_._9_._peg_._307 and 148814_._9_._peg_._323 and 148814_._9_._peg_._338 and 148814_._9_._peg_._343 and 148814_._9_._peg_._362 and 148814_._9_._peg_._363 and 148814_._9_._peg_._371 and 148814_._9_._peg_._372 and 148814_._9_._peg_._451 and 148814_._9_._peg_._517 and 148814_._9_._peg_._523 and 148814_._9_._peg_._548 and 148814_._9_._peg_._582 and 148814_._9_._peg_._599 and 148814_._9_._peg_._621 and 148814_._9_._peg_._623 and 148814_._9_._peg_._624 and 148814_._9_._peg_._634 and 148814_._9_._peg_._683 and 148814_._9_._peg_._687 and 148814_._9_._peg_._701 and 148814_._9_._peg_._708 and 148814_._9_._peg_._722 and 148814_._9_._peg_._724 and 148814_._9_._peg_._735 and 148814_._9_._peg_._743 and 148814_._9_._peg_._744 and 148814_._9_._peg_._789 and 148814_._9_._peg_._790 and 148814_._9_._peg_._797 and 148814_._9_._peg_._804 and 148814_._9_._peg_._805 and 148814_._9_._peg_._838 and 148814_._9_._peg_._863 and 148814_._9_._peg_._864 and 148814_._9_._peg_._903 and 148814_._9_._peg_._979 and 148814_._9_._peg_._980 and 148814_._9_._peg_._981 and 148814_._9_._peg_._989 and 148814_._9_._peg_._990 and 148814_._9_._peg_._995 and 148814_._9_._peg_._997 and 148814_._9_._peg_._998 and 148814_._9_._peg_._999.
- CTP + 1,2-dihexadec-9-enoyl-sn-glycerol 3-phosphate <-> PPi + H+ + CDP-1,2-dihexadec-9-enoylglycerol in the cytosol. CDP-diacylglycerol synthetase (n-C16:1) (EC 2.7.7.41), encoded by 148814_._9_._peg_._832.
- CTP + 1,2-dianteisopentadecanoyl-sn-glycerol 3-phosphate <-> PPi + H+ + CDP-1,2-dianteisopentadecanoylglycerol in the cytosol. anteisopentadecanoyl-phosphatidate cytidylyltransferase (EC 2.7.7.41), encoded by 148814_._9_._peg_._832.
- UDP-glucosamine <-> UDP-galactosamine in the cytosol. UDPglucosamine 4-epimerase (EC 5.1.3.16), encoded by 148814_._9_._peg_._1175.
- ATP + Phycite <-> ADP + D-Erythritol 4-phosphate in the cytosol. ATP:erythritol 4-phosphotransferase (EC 2.7.1.27), encoded by 148814_._9_._peg_._680.
- hexadecanoyl-acp + Malonyl-acyl-carrierprotein- -> CO2 + ACP + 3-Oxooctodecanoyl-ACP in the cytosol. 3-Oxooctodecanoyl-ACP:malonyl-[acyl-carrier-protein] C-acyltransferase (decarboxylating) (EC 2.3.1.0), encoded by 148814_._9_._peg_._1176 and 148814_._9_._peg_._1188.
- H2O + 5-Hydroxyisourate -> CO2 + H+ + (R)-Allantoin in the cytosol. rxn04132, no gene assigned.
- 24 CDPglycerol + Diglucosyl-1,2 dianteisopentadecanoylglycerol <-> 24 CMP + 24 H+ + Anteisopentadecanoyllipoteichoic acid (n=24), linked, unsubstituted in the cytosol. anteisopentadecanoyl-lipoteichoic acid synthesis (n=24), linked, unsubstituted (EC 2.7.8.12), encoded by 148814_._9_._peg_._800.
- 24 UDP-glucose + Anteisopentadecanoyllipoteichoic acid (n=24), linked, unsubstituted <-> 24 UDP + Anteisopentadecanoyllipoteichoic acid (n=24), linked, glucose substituted in the cytosol. anteisopentadecanoyl-lipoteichoic acid synthesis (n=24), linked, glucose substituted (EC 2.4.1.52), encoded by 148814_._9_._peg_._1229 or 148814_._9_._peg_._252 or 148814_._9_._peg_._253.
- ATP + Protein histidine <-> ADP + H+ + Protein N-pros-phosphohistidine in the cytosol. ATP:protein-L-histidine N(pi)-phosphotransferase (EC 2.7.13.1), encoded by 148814_._9_._peg_._570.
- CTP + 1,2-dioctadec-11-enoyl-sn-glycerol 3-phosphate <-> PPi + H+ + CDP-1,2-dioctadec-11-enoylglycerol in the cytosol. CDP-diacylglycerol synthetase (n-C18:1) (EC 2.7.7.41), encoded by 148814_._9_._peg_._832.
- CMP-N-acetylneuraminate + GM2 <-> CMP + H+ + GD2 in the cytosol. rxn06750 (EC 2.4.99.8), encoded by 148814_._9_._peg_._715.
- CTP + 1,2-dihexadecanoyl-sn-glycerol 3-phosphate <-> PPi + H+ + CDP-1,2-dihexadecanoylglycerol in the cytosol. CDP-diacylglycerol synthetase (n-C16:0) (EC 2.7.7.41), encoded by 148814_._9_._peg_._832.
- NADH + H+ + 4-methyl-trans-pent-2-enoyl-ACP -> NAD + 4-methyl-pentanoyl-ACP in the cytosol. 4-methyl-trans-pent-2-enoyl-ACP:NAD+ oxidoreductase (A-specific) (EC 1.3.1.0), encoded by 148814_._9_._peg_._1179.
- Malonyl-acyl-carrierprotein- + 4-methyl-pentanoyl-ACP -> CO2 + ACP + 6-methyl-3-oxo-heptanoyl-ACP in the cytosol. 4-methyl-pentanoyl-ACP:malonyl-[acyl-carrier-protein] C-acyltransferase (decarboxylating) (EC 2.3.1.0), encoded by 148814_._9_._peg_._1176 and 148814_._9_._peg_._1188.
- H+ + 2-Oxo acid <-> CO2 + RCHO in the cytosol. 2-oxo-acid carboxy-lyase (aldehyde-forming) (EC 4.1.1.1), encoded by 148814_._9_._peg_._1166.
- NADH + H+ + 12-methyl-trans-tridec-2-enoyl-ACP -> NAD + 12-methyl-tridecanoyl-ACP in the cytosol. 12-methyl-trans-tridec-2-enoyl-ACP:NAD+ oxidoreductase (A-specific) (EC 1.3.1.0), encoded by 148814_._9_._peg_._1179.
- Malonyl-acyl-carrierprotein- + 12-methyl-tridecanoyl-ACP -> CO2 + ACP + 14-methyl-3-oxo-pentadecanoyl-ACP in the cytosol. 12-methyl-tridecanoyl-ACP:malonyl-[acyl-carrier-protein] C-acyltransferase (decarboxylating) (EC 2.3.1.0), encoded by 148814_._9_._peg_._1176 and 148814_._9_._peg_._1188.
- Protein serine <-> [Protein]-D-serine in the cytosol. [Protein]-L-serine epimerase (EC 5.1.1.16), encoded by 148814_._9_._peg_._557.
- ADP + ribose-5-phosphate <-> Phosphate + ADPribose in the cytosol. ADP:D-ribose-5-phosphate adenylyltransferase (EC 2.7.7.35), encoded by 148814_._9_._peg_._940.
- 24 CDPglycerol + Diglucosyl-1,2 diisopentadecanoylglycerol <-> 24 CMP + 24 H+ + Isopentadecanoyllipoteichoic acid (n=24), linked, unsubstituted in the cytosol. isopentadecanoyl-lipoteichoic acid synthesis (n=24), linked, unsubstituted (EC 2.7.8.12), encoded by 148814_._9_._peg_._800.
- 24 UDP-glucose + Isopentadecanoyllipoteichoic acid (n=24), linked, unsubstituted <-> 24 UDP + Isopentadecanoyllipoteichoic acid (n=24), linked, glucose substituted in the cytosol. isopentadecanoyl-lipoteichoic acid synthesis (n=24), linked, glucose substituted (EC 2.4.1.52), encoded by 148814_._9_._peg_._1229 or 148814_._9_._peg_._252 or 148814_._9_._peg_._253.
- CMP-N-acetylneuraminate + alpha-N-Acetylneuraminyl-2,3-beta-D-galactosyl-R <-> CMP + H+ + alpha-N-Acetylneuraminyl-2,8-alpha-N-acetylneuraminyl-2,3-beta-D- galactosyl-R in the cytosol. CMP-N-acetylneuraminate:alpha-N-acetylneuraminyl-2,3-beta-D-galactoside alpha-2,8-N-acetylneuraminyltransferase (EC 2.4.99.8), encoded by 148814_._9_._peg_._715.
- D-glucose-6-phosphate <-> D-fructose-6-phosphate in the cytosol. D-glucose-6-phosphate aldose-ketose-isomerase (EC 5.3.1.9), encoded by 148814_._9_._peg_._149.
- ITP + D-fructose-6-phosphate <-> H+ + IDP + D-fructose-1,6-bisphosphate in the cytosol. ITP:D-fructose-6-phosphate 1-phosphotransferase (EC 2.7.1.11), encoded by 148814_._9_._peg_._1033 or 148814_._9_._peg_._587.
- UTP + D-fructose-6-phosphate <-> UDP + H+ + D-fructose-1,6-bisphosphate in the cytosol. UTP:D-fructose-6-phosphate 1-phosphotransferase (EC 2.7.1.11), encoded by 148814_._9_._peg_._1033 or 148814_._9_._peg_._587.
- CTP + D-fructose-6-phosphate <-> H+ + CDP + D-fructose-1,6-bisphosphate in the cytosol. CTP:D-fructose-6-phosphate 1-phosphotransferase (EC 2.7.1.11), encoded by 148814_._9_._peg_._1033 or 148814_._9_._peg_._587.
- ATP + D-Fructose <-> ADP + H+ + D-fructose-6-phosphate in the cytosol. ATP:D-fructose 6-phosphotransferase (EC 2.7.1.1, 2.7.1.4), encoded by 148814_._9_._peg_._1386 or 148814_._9_._peg_._150.
- 3-Lysolecithin <-> 2-Lysolecithin in the cytosol. Lysolecithin 2,3-acylmutase (EC 5.4.1.1), encoded by 148814_._9_._peg_._434.
- CTP + 1,2-diisopentadecanoyl-sn-glycerol 3-phosphate <-> PPi + H+ + CDP-1,2-diisopentadecanoylglycerol in the cytosol. isopentadecanoyl-phosphatidate cytidylyltransferase (EC 2.7.7.41), encoded by 148814_._9_._peg_._832.
- NADH + H+ + 8-methyl-trans-non-2-enoyl-ACP -> NAD + 8-methyl-nonanoyl-ACP in the cytosol. 8-methyl-trans-non-2-enoyl-ACP:NAD+ oxidoreductase (A-specific) (EC 1.3.1.0), encoded by 148814_._9_._peg_._1179.
- Malonyl-acyl-carrierprotein- + 8-methyl-nonanoyl-ACP -> CO2 + ACP + 10-methyl-3-oxo-undecanoyl-ACP in the cytosol. 8-methyl-nonanoyl-ACP:malonyl-[acyl-carrier-protein] C-acyltransferase (decarboxylating) (EC 2.3.1.0), encoded by 148814_._9_._peg_._1176 and 148814_._9_._peg_._1188.
- 24 CDPglycerol + Diglucosyl-1,2 dimyristoylglycerol <-> 24 CMP + 24 H+ + Myristoyllipoteichoic acid (n=24), linked, unsubstituted in the cytosol. myristoyl-lipoteichoic acid synthesis (n=24), linked, unsubstituted (EC 2.7.8.12), encoded by 148814_._9_._peg_._800.
- 24 UDP-glucose + Myristoyllipoteichoic acid (n=24), linked, unsubstituted <-> 24 UDP + Myristoyllipoteichoic acid (n=24), linked, glucose substituted in the cytosol. myristoyl-lipoteichoic acid synthesis (n=24), linked, glucose substituted (EC 2.4.1.52), encoded by 148814_._9_._peg_._1229 or 148814_._9_._peg_._252 or 148814_._9_._peg_._253.
- ATP + NH3 + Undecaprenyl-diphospho-N-acetylmuramoyl--N-acetylglucosamine-L-ala-D-glu-meso-2-6-diaminopimeloyl-D-ala-D-ala -> ADP + Phosphate + H+ + Undecaprenyl-diphospho-N-acetylmuramoyl-(N-acetylglucosamine)-L-alanyl-D-glutaminyl-meso-2,6-diaminopimeloyl-D-alanyl-D-alanine in the cytosol. Undecaprenyl-diphospho-N-acetylmuramoyl-(N-acetylglucosamine)- (EC 6.3.1.2), encoded by 148814_._9_._peg_._726.
- 45 CDPglycerol + N-Acetyl-beta-D-mannosaminyl-1,4-N-acetyl-D- glucosaminyldiphosphoundecaprenol <-> 45 CMP + 45 H+ + Prenol-45n teichoic acid in the cytosol. CDP-glycerol:poly(glycerophosphate) glycerophosphotransferase (EC 2.7.8.12), encoded by 148814_._9_._peg_._800.
- 45 UDP-glucose + Prenol-45n teichoic acid <-> 45 UDP + Prenol-45n teichoic acid-glucose substituted in the cytosol. Poly(glycerol-phosphate) alpha-glucosyltransferase (EC 2.4.1.52), encoded by 148814_._9_._peg_._1229 or 148814_._9_._peg_._252 or 148814_._9_._peg_._253.
- 45 ATP + 45 D-Alanine + Prenol-45n teichoic acid -> 45 PPi + 45 AMP + 90 H+ + Prenol-45n teichoic acid-alanine substituted in the cytosol. D-alanine-poly(phosphoribitol) ligase (EC 6.1.1.13), no gene assigned.
- AMP + Triphosphate <-> ADP + PPi in the cytosol. adenylate kinase (Inorganic triphosphate), encoded by 148814_._9_._peg_._1001.
- H2O + 5-Hydroxyisourate -> CO2 + H+ + Allantoin in the cytosol. rxn04133, no gene assigned.
- 24 CDPglycerol + Diglucosyl-1,2 dipalmitoylglycerol <-> 24 CMP + 24 H+ + Palmitoyllipoteichoic acid (n=24), linked, unsubstituted in the cytosol. palmitoyl-lipoteichoic acid synthesis (n=24), linked, unsubstituted (EC 2.7.8.12), encoded by 148814_._9_._peg_._800.
- 24 UDP-glucose + Palmitoyllipoteichoic acid (n=24), linked, unsubstituted <-> 24 UDP + Palmitoyllipoteichoic acid (n=24), linked, glucose substituted in the cytosol. palmitoyl-lipoteichoic acid synthesis (n=24), linked, glucose substituted (EC 2.4.1.52), encoded by 148814_._9_._peg_._1229 or 148814_._9_._peg_._252 or 148814_._9_._peg_._253.
- H2O2 + trdrd -> 2 H2O + trdox in the cytosol. hydrogen peroxide reductase (thioredoxin) (EC 1.11.1.-), encoded by Thioredoxin.
- NADH + H+ + trans-Octodec-2-enoyl-ACP -> NAD + Octodecanoyl-ACP in the cytosol. trans-Octodec-2-enoyl-ACP:NAD+ oxidoreductase (A-specific) (EC 1.3.1.0), encoded by 148814_._9_._peg_._1179.
- CMP-N-acetylneuraminate + GM1 <-> CMP + H+ + GD1b in the cytosol. rxn06759 (EC 2.4.99.8), encoded by 148814_._9_._peg_._715.
- CTP + 1,2-ditetradecanoyl-sn-glycerol 3-phosphate <-> PPi + H+ + CDP-1,2-ditetradecanoylglycerol in the cytosol. CDP-diacylglycerol synthetase (n-C14:0) (EC 2.7.7.41), encoded by 148814_._9_._peg_._832.
- 2-Dehydropantoate <-> Formaldehyde + 3-Methyl-2-oxobutanoate in the cytosol. 2-dehydropantoate formaldehyde-lyase (3-methyl-2-oxobutanoate-forming) (EC 2.1.2.11, 4.1.2.12), encoded by 148814_._9_._peg_._1290.
- NAD + Formaldehyde + Mycothiol <-> NADH + H+ + S-Formylmycothiol in the cytosol. formaldehyde:NAD+ oxidoreductase (mycothiol-formylating) (EC 1.2.1.-, 1.2.1.66), encoded by 148814_._9_._peg_._1117.
- H+ + ocdca + Glycerophosphoglycerol -> H2O + 1-Acyl-sn-glycero-3-phosphoglycerol octadecanoyl in the cytosol. Lysophospholipase L1 (2-acylglycerophosphoglycerol, n-C18:0) (periplasm) (EC 3.1.1.5), no gene assigned.
- H+ + ocdca + 1-Acyl-sn-glycero-3-phosphoglycerol octadecanoyl -> H2O + Phosphatidylglycerol dioctadecanoyl in the cytosol. Phospholipase A2 (phosphatidylglycerol, n-C18:0) (periplasm) (EC 3.1.1.4), no gene assigned.
- 2 Phosphatidylglycerol dioctadecanoyl -> Glycerol + Stearoylcardiolipin (B. subtilis) in the cytosol. stearoyl-cardiolipin synthase, no gene assigned.
- NAD + H+ + 2 Cob(I)yrinate diamide -> NADH + 2 Cob(II)yrinate diamide in the cytosol. cob(II)yrinic acid a,c-diamide reductase, no gene assigned.
- O2 + 2 2-Octaprenylphenol -> 2 2-Octaprenyl-6-hydroxyphenol in the cytosol. 2-octaprenylphenol hydroxylase, no gene assigned.
- Isopentenyldiphosphate + all-trans-Hexaprenyl diphosphate -> PPi + H+ + all-trans-Heptaprenyl diphosphate in the cytosol. trans-hexaprenyltranstransferase (EC 2.5.1.-, 2.5.1.30), no gene assigned.
- Isopentenyldiphosphate + all-trans-Heptaprenyl diphosphate -> PPi + H+ + Farnesylfarnesylgeraniol in the cytosol. rxn12008 (EC 2.5.1.-), no gene assigned.
- H2O + 30 UDP-glucose + 30 UDP-N-acetyl-D-galactosamine -> 30 UDP + 30 H+ + 30 UMP + tcam in the cytosol. TECA4S, no gene assigned.
- 5 H2O + Dextrin -> 6 D-Glucose in the cytosol. Maltodextrin glucosidase (dextrin), no gene assigned.
- D-Glucose <-> D-Fructose in the cytosol. D-glucose aldose-ketose-isomerase (EC 5.3.1.5), encoded by 148814_._9_._peg_._149.
- O2 + 2-Octaprenyl-6-methoxyphenol -> H2O + 2-Octaprenyl-6-methoxy-1,4-benzoquinone in the cytosol. 2-octaprenyl-6-methoxyphenol hydroxylase, no gene assigned.
- H+ + Glycerophosphoethanolamine + ocdca -> H2O + 2-Acyl-sn-glycero-3-phosphoethanolamine (n-C18:0) in the cytosol. Lysophospholipase L2 (2-acylglycerophosphoethanolamine, n-C18:0) (EC 3.1.1.5), no gene assigned.
- H+ + ocdca + 2-Acyl-sn-glycero-3-phosphoethanolamine (n-C18:0) -> H2O + phosphatidylethanolamine dioctadecanoyl in the cytosol. Phospholipase A1 (phosphatidylethanolamine, n-C18:0) (periplasm) (EC 3.1.1.32), no gene assigned.
- H2O + Adenosine 3-5-bisphosphate -> Phosphate + AMP in the cytosol. Adenosine 3',5'-bisphosphate 3'-phosphohydrolase (EC 3.1.3.7), no gene assigned.
- S-Adenosyl-L-methionine + Tetrahydropteroyltri-L-glutamate -> S-Adenosyl-homocysteine + H+ + 5-Methyltetrahydropteroyltri-L-glutamate in the cytosol. Methyltransferase (EC 2.1.1.-), encoded by 148814_._9_._peg_._1411.
- S-Adenosyl-homocysteine + Cobalt-precorrin 3 -> S-Adenosyl-L-methionine + 2 H+ + Cobalt-precorrin 2 in the cytosol. Cobalt-precorrin-2 C(20)-methyltransferase (EC 2.1.1.151), no gene assigned.
- S-Adenosyl-L-methionine + 2-Demethylmenaquinone 8 -> S-Adenosyl-homocysteine + H+ + Menaquinone 8 in the cytosol. S-adenosylmethione:2-demethylmenaquinone methyltransferase, no gene assigned.
- S-Adenosyl-homocysteine + H+ + Acetaldehyde + Cobalt-precorrin 6 -> H2O + S-Adenosyl-L-methionine + Cobalt-precorrin 5 in the cytosol. precorrin-5 C1-methyltransferase (EC 2.1.1.-), no gene assigned.
- S-Adenosyl-homocysteine + H+ + Menaquinone 7 -> S-Adenosyl-L-methionine + 2dmmq7 in the cytosol. S-adenosylmethione:2-demthylmenaquinone methyltransferase (menaquinone 7), no gene assigned.
- NADH + CO2 + PPi + H+ + 2dmmq7 -> NAD + 1-4-Dihydroxy-2-naphthoate + all-trans-Heptaprenyl diphosphate in the cytosol. 1,4-dihydroxy-2-naphthoate octaprenyltransferase, no gene assigned.
- CO2 + 2 S-Adenosyl-homocysteine + H+ + Cobalt-precorrin 8 -> 2 S-Adenosyl-L-methionine + Cobalt-precorrin 6B in the cytosol. precorrin-6Y C5,15-methyltransferase (decarboxylating) (EC 2.1.1.132), no gene assigned.
- L-Lactate + Menaquinone 8 -> Pyruvate + Menaquinol 8 in the cytosol. L-Lactate dehydrogenase (menaquinone) (EC 1.1.2.3), encoded by 148814_._9_._peg_._331 or 148814_._9_._peg_._597.
- ATP + H2CO3 + Holo-[carboxylase] <-> ADP + Phosphate + H+ + Carboxybiotin-carboxyl-carrier protein in the cytosol. biotin-carboxyl-carrier-protein:carbon-dioxide ligase (ADP-forming) (EC 6.3.4.14), encoded by 148814_._9_._peg_._1182 and 148814_._9_._peg_._1184 and 148814_._9_._peg_._175.
- Acetyl-CoA + Carboxybiotin-carboxyl-carrier protein -> Malonyl-CoA + Holo-[carboxylase] in the cytosol. Acetyl-CoA:carbon-dioxide ligase (ADP-forming) (EC 6.4.1.2), encoded by 148814_._9_._peg_._1180 and 148814_._9_._peg_._1181.